One subsystem of Gut microbiome atlas model msp_0573, a genome-scale metabolic model of Eggerthella lenta (metagenomic species pangenome msp_0573): 5 reactions.
The model file names no subsystems; reactions are grouped by the subsystem or pathway that their identifiers have in BiGG, VMH, KEGG or MetaCyc, so a group may be only a fragment of its pathway.

- H2O + 2-Hydroxymuconic semialdehyde → Formate + H+ + Oxopent-4-enoate in the cytosol. 2-hydroxymuconic semi-aldehyde (EC 3.7.1.9), no gene assigned.
- H+ + Glutaconyl-1-CoA → CO2 + Crotonyl-CoA in the cytosol. Glutaconyl-1-CoA carboxy-lyase (EC 4.1.1.70), no gene assigned.
- H+ + 4-Carboxymuconolactone ⇌ CO2 + 3-oxoadipate-enol-lactone in the cytosol. 4-Carboxymuconolactone carboxy-lyase (EC 4.1.1.44), no gene assigned.
- H2O + 3-oxoadipate-enol-lactone → H+ + 3-Oxoadipate in the cytosol. 4-Carboxymethylbut-3-en-4-olide enol-lactonohydrolase (EC 3.1.1.24), no gene assigned.
- CoA + 3-Ketopimelyl-CoA → Acetyl-CoA + Glutaryl-CoA in the cytosol. dicarboxylate 3oxoacyl-coa thiolase (c7:0) (EC 2.3.1.-), no gene assigned.

Subsystem: Benzoate degradation